Pathway: Xylene degradation - Bacillus subtilis subsp. subtilis OH 131.1
KEGG pathway bsus00622
Organism: Bacillus subtilis subsp. subtilis OH 131.1 (Prokaryotes > Bacteria > Bacilli > Bacillus)
Projected from a reference pathway through KEGG orthologs, so not all of it need apply to this organism.
Class: Metabolism > Xenobiotics biodegradation and metabolism

Reactions
- 4-Methylcatechol => 2-Hydroxy-5-methyl-cis,cis-muconic semialdehyde. 4-Methylcatechol + Oxygen <=> 2-Hydroxy-5-methyl-cis,cis-muconic semialdehyde (R05295, EC 1.13.11.2). Catalysed by catechol 2,3-dioxygenase: Q433_04635.
- 2-Hydroxy-5-methyl-cis,cis-muconate <=> 2-Oxo-5-methyl-cis-muconate (R05389, EC 5.3.2.6). Catalysed by 4-oxalocrotonate tautomerase: Q433_20660.
- 2,3-Dihydroxytoluene => 2-Hydroxy-6-keto-2,4-heptadienoate. 2,3-Dihydroxytoluene + Oxygen <=> 2-Hydroxy-6-keto-2,4-heptadienoate (R04089, EC 1.13.11.2). Catalysed by catechol 2,3-dioxygenase: Q433_04635.
